Purine and Pyrimidine Biosynthesis in an organism or community that the file does not name
Subsystem of GCF_001457615_Pseud (hariszaf/metabolic_toy_model), a genome-scale metabolic model of an organism or community that the file does not name. It holds 24 reactions and 28 genes.
The model file names no subsystems; reactions are grouped by the subsystem or pathway that their identifiers have in BiGG, VMH, KEGG or MetaCyc, so a group may be only a fragment of its pathway.

reaction | equation | compartment | EC | gene rule | PMID
Adenylosuccinate synthase | L-Aspartate + GTP + IMP → N6-(1,2-Dicarboxyethyl)-AMP + GDP + 2 H+ + Phosphate | cytosol | 6.3.4.4 | NZ_LN831024_1_5182 | -
Adenylsuccinate lyase | N6-(1,2-Dicarboxyethyl)-AMP ⇌ AMP + Fumarate | cytosol | 4.3.2.2 | NZ_LN831024_1_1447 or NZ_LN831024_1_2375 | -
Adenylosuccinate lyase | (S)-2-[5-Amino-1-(5-phospho-D-ribosyl)imidazole-4-carboxamido]succinate ⇌ 5-Amino-1-(5-Phospho-D-ribosyl)imidazole-4-carboxamide + Fumarate | cytosol | 4.3.2.2 | NZ_LN831024_1_1447 or NZ_LN831024_1_2375 | -
Phosphoribosylaminoimidazolecarboxamide formyltransferase | 10-Formyltetrahydrofolate + 5-Amino-1-(5-Phospho-D-ribosyl)imidazole-4-carboxamide ⇌ 5-Formamido-1-(5-phospho-D-ribosyl)imidazole-4-carboxamide + 5,6,7,8-Tetrahydrofolate | cytosol | 2.1.2.3 | NZ_LN831024_1_5098 | -
IMP cyclohydrolase | H2O + IMP ⇌ 5-Formamido-1-(5-phospho-D-ribosyl)imidazole-4-carboxamide | cytosol | 2.1.2.3, 3.5.4.10 | NZ_LN831024_1_5098 | -
Phosphoribosylglycinamide formyltransferase | 10-Formyltetrahydrofolate + N1-(5-Phospho-D-ribosyl)glycinamide ⇌ N2-Formyl-N1-(5-phospho-D-ribosyl)glycinamide + H+ + 5,6,7,8-Tetrahydrofolate | cytosol | 2.1.2.2 | NZ_LN831024_1_4157 | -
Phosphoribosylformylglycinamidine synthase | ATP + N2-Formyl-N1-(5-phospho-D-ribosyl)glycinamide + L-Glutamine + H2O → ADP + 2-(Formamido)-N1-(5-phospho-D-ribosyl)acetamidine + L-Glutamate + 2 H+ + Phosphate | cytosol | 6.3.5.3 | NZ_LN831024_1_1191 | -
Phosphoribosylaminoimidazole synthase | ATP + 2-(Formamido)-N1-(5-phospho-D-ribosyl)acetamidine → ADP + 5-amino-1-(5-phospho-D-ribosyl)imidazole + H+ + Phosphate | cytosol | 6.3.3.1 | NZ_LN831024_1_4156 | -
Phosphoribosylaminoimidazole carboxylase | 5-amino-1-(5-phospho-D-ribosyl)imidazole + ATP + Bicarbonate → 5-phosphoribosyl-5-carboxyaminoimidazole + ADP + H+ + Phosphate | cytosol | 6.3.4.18 | NZ_LN831024_1_5689 | -
Phosphoribosylaminoimidazole carboxylase (mutase rxn) | 5-amino-1-(5-phospho-D-ribosyl)imidazole-4-carboxylate ⇌ 5-phosphoribosyl-5-carboxyaminoimidazole | cytosol | 5.4.99.18 | NZ_LN831024_1_5690 | -
Fumarate dependent DHORD | (S)-Dihydroorotate + Fumarate → Orotate + Succinate | cytosol | 1.3.98.1 | NZ_LN831024_1_1915 | -
Orotate phosphoribosyltransferase | Orotidine 5'-phosphate + Diphosphate ⇌ Orotate + 5-Phospho-alpha-D-ribose 1-diphosphate | cytosol | 2.4.2.10 | NZ_LN831024_1_5592 | -
Glutamine phosphoribosyldiphosphate amidotransferase | L-Glutamine + H2O + 5-Phospho-alpha-D-ribose 1-diphosphate → L-Glutamate + Diphosphate + 5-Phospho-beta-D-ribosylamine | cytosol | 2.4.2.14 | NZ_LN831024_1_1859 | -
Aspartate carbamoyltransferase | L-Aspartate + Carbamoyl phosphate → N-Carbamoyl-L-aspartate + H+ + Phosphate | cytosol | 2.1.3.2 | NZ_LN831024_1_405 and NZ_LN831024_1_406 | -
Dihydroorotase | (S)-Dihydroorotate + H2O ⇌ N-Carbamoyl-L-aspartate + H+ | cytosol | 3.5.2.3 | NZ_LN831024_1_1436 or NZ_LN831024_1_5806 | -
CTP synthase (glutamine) | ATP + L-Glutamine + H2O + UTP → ADP + CTP + L-Glutamate + 2 H+ + Phosphate | cytosol | 6.3.4.2 | NZ_LN831024_1_1320 | -
Dihydoorotic acid dehydrogenase (quinone8) | (S)-Dihydroorotate + Ubiquinone-8 → Orotate + Ubiquinol-8 | cytosol | - | NZ_LN831024_1_1915 | -
GAR transformylase-T | ATP + Formate + N1-(5-Phospho-D-ribosyl)glycinamide → ADP + N2-Formyl-N1-(5-phospho-D-ribosyl)glycinamide + H+ + Phosphate | cytosol | 2.1.2.- | NZ_LN831024_1_1204 | -
IMP dehydrogenase | H2O + IMP + NAD+ → H+ + NADH + Xanthosine 5'-phosphate | cytosol | 1.1.1.205 | NZ_LN831024_1_1179 | -
GMP synthase | ATP + Ammonium + Xanthosine 5'-phosphate → AMP + GMP + 2 H+ + Diphosphate | cytosol | 6.3.5.2 | NZ_LN831024_1_538 | -
GMP synthase | ATP + L-Glutamine + H2O + Xanthosine 5'-phosphate → AMP + L-Glutamate + GMP + 2 H+ + Diphosphate | cytosol | 6.3.5.2 | NZ_LN831024_1_1180 or NZ_LN831024_1_3328 or NZ_LN831024_1_538 | -
Orotidine-5'-phosphate decarboxylase | H+ + Orotidine 5'-phosphate → CO2 + UMP | cytosol | 4.1.1.23 | NZ_LN831024_1_2106 | -
Phosphoribosylaminoimidazolesuccinocarboxamide synthase | 5-amino-1-(5-phospho-D-ribosyl)imidazole-4-carboxylate + L-Aspartate + ATP → (S)-2-[5-Amino-1-(5-phospho-D-ribosyl)imidazole-4-carboxamido]succinate + ADP + H+ + Phosphate | cytosol | 6.3.2.6 | - | -
YUMP synthetase | Alpha-D-Ribose 5-phosphate + Uracil ⇌ H2O + Pseudouridine 5 phosphate | cytosol | - | (NZ_LN831024_1_1853 and NZ_LN831024_1_4968) or (NZ_LN831024_1_1794 and NZ_LN831024_1_1992 and NZ_LN831024_1_4374) | -